Pantothenate and CoA biosynthesis in Homo sapiens
Subsystem of blankName (saracardoso/Metabolic_Models), a genome-scale metabolic model of Homo sapiens. It holds 19 reactions and 15 genes.

1. MAR04715, EC 2.7.1.33, 2.7.1.34
   ATP + pantetheine -> ADP + H+ + phosphopantetheine  (mitochondria)
   Genes: PANK3 or PANK2 or PANK1 or PANK4
   Evidence: PMID 13163064, 15105273, 15659606
   KEGG R02971; MetaNetX MNXR95885 Closed in the default model.

2. MAR04734, EC 2.7.7.3
   ATP + H+ + phosphopantetheine -> dephospho-CoA + PPi  (mitochondria)
   Genes: COASY
   Evidence: PMID 11923312, 11994049, 13163064, 15893380
   KEGG R03035; MetaNetX MNXR95892 Closed in the default model.

3. MAR04058, EC 2.7.1.24
   ATP + dephospho-CoA -> ADP + CoA + H+  (mitochondria)
   Genes: COASY
   Evidence: PMID 11923312, 11994049, 13163064, 15893380
   KEGG R00130; MetaNetX MNXR97762 Closed in the default model.

4. MAR04731, EC 2.7.1.33
   (R)-4-phosphopantothenoyl-cysteine + ADP + H+ -> ATP + N-pantothenoylcysteine  (mitochondria)
   Genes: PANK3 or PANK2 or PANK1 or PANK4
   Evidence: PMID 10625688, 13630913, 15105273, 15659606, 16040613
   KEGG R04391; MetaNetX MNXR95866 Closed in the default model.

5. MAR04733, EC 4.1.1.36
   (R)-4-phosphopantothenoyl-cysteine + H+ -> CO2 + phosphopantetheine  (mitochondria)
   Genes: PPCDC
   Evidence: PMID 11923312, 13630913, 15893380, 4459135, 6061681
   Rhea 16794, 16793; KEGG R03269; MetaNetX MNXR103098 Closed in the default model.

6. MAR07731, EC 3.1.3.2
   CoA + H2O -> dephospho-CoA + Pi  (lysosome)
   Genes: ACP2
   MetaNetX MNXR101016

7. MAR03871, EC 2.7.1.24
   ATP + dephospho-CoA -> ADP + CoA + H+  (cytosol)
   Genes: COASY
   Evidence: PMID 11923312, 11994049, 13163064, 15893380
   KEGG R00130; MetaNetX MNXR97762

8. MAR04498, EC 3.1.4.14
   [ACP] + H2O -> apo-[ACP] + H+ + phosphopantetheine  (cytosol)
   Evidence: PMID 220505, 5671058
   KEGG R01623; MetaNetX MNXR107094, MNXR95411

9. MAR04500, EC 2.7.8.-
   apo-[ACP] + CoA -> [ACP] + H+ + PAP  (cytosol)
   Genes: AASDHPPT
   Evidence: PMID 12815048, 4561013
   KEGG R01625; MetaNetX MNXR107095, MNXR95403

10. MAR04727, EC 2.7.7.3
   ATP + H+ + phosphopantetheine <-> dephospho-CoA + PPi  (cytosol)
   Genes: COASY
   Evidence: PMID 11923312, 11994049, 13163064, 15893380
   KEGG R03035; MetaNetX MNXR95892

11. MAR04732, EC 3.6.1.9
   dephospho-CoA + H2O -> AMP + 2 H+ + phosphopantetheine  (cytosol)
   Genes: ENPP3 or ENPP1
   Evidence: PMID 11579996, 11946484
   KEGG R03036; MetaNetX MNXR97763 Closed in the default model.

12. MAR08792
   H2O + phosphopantetheine -> pantetheine + Pi  (cytosol)
   KEGG R10748; MetaNetX MNXR102343

13. MAR04714, EC 2.7.1.33, 2.7.1.34
   ATP + pantetheine -> ADP + H+ + phosphopantetheine  (cytosol)
   Genes: PANK3 or PANK2 or PANK1 or PANK4
   Evidence: PMID 13163064, 15105273, 15659606
   KEGG R02971; MetaNetX MNXR95885 Closed in the default model.

14. MAR04717, EC 3.5.1.92
   H2O + pantetheine <-> cysteamine + pantothenate  (cytosol)
   Genes: VNN1 or VNN2
   Evidence: PMID 13163064
   KEGG R02973; MetaNetX MNXR103049

15. MAR04718, EC 2.7.1.33
   ATP + pantothenate -> ADP + D-4-phosphopantothenate + H+  (cytosol)
   Genes: PANK3 or PANK2 or PANK1 or PANK4
   Evidence: PMID 10625688, 11923312, 13630913, 15105273, 15659606, 15893380, 16040613, 17242360, 2995137, 2999132, 4337331, 7084227
   KEGG R03018; MetaNetX MNXR103050

16. MAR04723, EC 6.3.2.5
   CTP + cysteine + D-4-phosphopantothenate -> (R)-4-phosphopantothenoyl-cysteine + CMP + H+ + PPi  (cytosol)
   Genes: PPCS
   Evidence: PMID 11923312, 12906824, 15893380
   KEGG R04231; MetaNetX MNXR103119

17. MAR04725, EC 4.1.1.36
   (R)-4-phosphopantothenoyl-cysteine + H+ -> CO2 + phosphopantetheine  (cytosol)
   Genes: PPCDC
   Evidence: PMID 11923312, 13630913, 15893380, 4459135, 6061681
   Rhea 16794, 16793; KEGG R03269; MetaNetX MNXR103098

18. MAR04730, EC 2.7.1.33
   (R)-4-phosphopantothenoyl-cysteine + ADP + H+ <-> ATP + N-pantothenoylcysteine  (cytosol)
   Genes: PANK3 or PANK2 or PANK1 or PANK4
   Evidence: PMID 10625688, 13630913, 15105273, 15659606, 16040613
   KEGG R04391; MetaNetX MNXR95866

19. MAR04716, EC 4.1.1.30
   H+ + N-pantothenoylcysteine -> CO2 + pantetheine  (cytosol)
   Genes: GCDH or SYCE2
   Evidence: PMID 13163064
   KEGG R02972; MetaNetX MNXR103047

Genes: COASY, AASDHPPT, PANK3, PANK2, PANK1, PANK4, GCDH, SYCE2, VNN1, VNN2, PPCS, PPCDC, ENPP3, ENPP1, ACP2